Pyruvate metabolism in Merdibacter massiliensis Marseille P3254
Subsystem of EMBL GEMs Merdibacter massiliensis Marseille P3254, a genome-scale metabolic model of Merdibacter massiliensis Marseille P3254. It holds 8 reactions and 8 genes.
The model file names no subsystems; reactions are grouped by the subsystem or pathway that their identifiers have in BiGG, VMH, KEGG or MetaCyc, so a group may be only a fragment of its pathway.

- Acetate + ATP <-> Acetyl phosphate + ADP in the cytosol. Acetate kinase (EC 2.7.2.15), encoded by WP_075876193.1.
- Acetyl-CoA + Phosphate <-> Acetyl phosphate + Coenzyme A in the cytosol. Phosphotransacetylase (EC 2.3.1.8), encoded by WP_075876798.1.
- Ethanol + Nicotinamide adenine dinucleotide <-> Acetaldehyde + H+ + Nicotinamide adenine dinucleotide - reduced in the cytosol. Alcohol dehydrogenase (ethanol) (EC 1.1.1.71), encoded by WP_075878356.1.
- Reduced glutathione + D-Lactaldehyde + Nicotinamide adenine dinucleotide <-> H+ + (R)-S-Lactoylglutathione + Nicotinamide adenine dinucleotide - reduced in the cytosol. D-Lactaldehyde NAD+ oxidoreductase (glutathione-formylating), no gene assigned.
- ATP [cytosol] + H2O [cytosol] + Sodium [cytosol] -> ADP [cytosol] + H+ [cytosol] + Phosphate [cytosol] + Sodium [extracellular space]. Sodium transport out via ABC system (EC 3.6.3.15, 3.6.3.7), encoded by WP_075878076.1 and WP_075878400.1.
- H+ + Oxaloacetate -> CO2 + Pyruvate in the cytosol. Oxaloacetate decarboxylase (EC 4.1.1.3), encoded by WP_075878358.1.
- Coenzyme A + Pyruvate -> Acetyl-CoA + Formate in the cytosol. Pyruvate formate lyase (EC 2.3.1.54), encoded by WP_075877820.1 or (WP_075877819.1 and WP_075877820.1).
- H+ [cytosol] + 2 Sodium [cytosol] + Oxaloacetate [cytosol] -> CO2 [cytosol] + Pyruvate [cytosol] + 2 Sodium [periplasm]. Oxaloacetate decarboxylase sodium pump, no gene assigned.